One subsystem of Path2Models BMID000000141307, a genome-scale metabolic model of Isoptericola variabilis (strain 225): 27 reactions and 26 genes.
The model assigns no subsystems; reactions are grouped by the KEGG pathway of their KEGG reaction, so a group may be only a fragment of its pathway. Arrows are two-way because the pipeline did not curate directions.

reaction | equation | compartment | EC | gene rule | PMID
protoheme IX farnesyltransferase | H2O + heme b + Farnesyl diphosphate ⇌ diphosphate(3-) + ferroheme o | intracellular | 2.5.1.- | Isova_1497 or MetaCyc_GI39_1523_MONOMER | -
R07412 | ferroheme o ⇌ heme a | intracellular | - | Isova_1363 | -
L-glutamate:tRNA(Glu) ligase (AMP-forming) | ATP + L-glutamate + tRNA(Glu) ⇌ diphosphate(3-) + AMP + L-glutamyl-tRNA(Glu) | intracellular | 6.1.1.17, 6.1.1.24 | Isova_2143 or MetaCyc_GI39_2184_MONOMER | -
L-glutamate-semialdehyde: NADP+ oxidoreductase(L-glutamyl-tRNA(Glu)-forming) | H(+) + NADPH + L-glutamyl-tRNA(Glu) ⇌ (S)-4-amino-5-oxopentanoic acid zwitterion + NADP(+) + tRNA(Glu) | intracellular | 1.2.1.70 | Isova_2857 or MetaCyc_GI39_2915_MONOMER | -
(S)-4-Amino-5-oxopentanoate 4,5-aminomutase | 5-aminolevulinate ⇌ (S)-4-amino-5-oxopentanoic acid zwitterion | intracellular | 5.4.3.8 | Isova_2863 or MetaCyc_GI39_2921_MONOMER | -
magnesium-protoporphyrin-IX 13-monomethyl ester,NADPH:oxygen oxidoreductase (hydroxylating) | H2O + NADP(+) + 131-hydroxy-magnesium-protoporphyrin IX 13-monomethyl ester ⇌ H(+) + dioxygen + NADPH + magnesium-protoporphyrin IX 13-monomethyl ester | intracellular | 1.14.13.81 | - | -
S-adenosyl-L-methionine:magnesium-protoporphyrin-IX O-methyltransferase | S-adenosyl-L-homocysteine + magnesium-protoporphyrin IX 13-monomethyl ester ⇌ S-adenosyl-L-methionine + Mg-protoporphyrin | intracellular | 2.1.1.11 | - | -
coproporphyrinogen-III:S-adenosyl-L-methionine oxidoreductase(decarboxylating) | 2 CO(2) + 2 5'-deoxyadenosine + protoporphyrinogen(2-) + 2 L-methionine zwitterion ⇌ 2 S-adenosyl-L-methionine + coproporphyrinogen III(4-) | intracellular | 1.3.99.22 | Isova_1987 or MetaCyc_GI39_2024_MONOMER | -
S-adenosyl-L-methionine:uroporphyrin-III C-methyltransferase | H(+) + 2 S-adenosyl-L-homocysteine + dihydrosirohydrochlorin ⇌ 2 S-adenosyl-L-methionine + uroporphyrinogen III(8-) | intracellular | 2.1.1.107 | Isova_0749 | -
Uroporphyrinogen-III carboxy-lyase | 4 H(+) + uroporphyrinogen III(8-) ⇌ 4 CO(2) + coproporphyrinogen III(4-) | intracellular | 4.1.1.37 | Isova_2858 or MetaCyc_GI39_2916_MONOMER | -
Uroporphyrinogen I carboxy-lyase | 4 H(+) + uroporphyrinogen I ⇌ 4 CO(2) + coproporphyrinogen I | intracellular | 4.1.1.37 | Isova_2858 or MetaCyc_GI39_2916_MONOMER | -
Coproporphyrinogen:oxygen oxidoreductase(decarboxylating) | 2 H(+) + dioxygen + coproporphyrinogen III(4-) ⇌ 2 CO(2) + 2 H2O + protoporphyrinogen(2-) | intracellular | 1.3.3.3 | Isova_1987 | -
protoporphyrinogen-IX:oxygen oxidoreductase | 3 hydrogen peroxide + Protoporphyrin ⇌ protoporphyrinogen(2-) + 3 dioxygen | intracellular | 1.3.3.4 | Isova_2859 or MetaCyc_GI39_2917_MONOMER | -
magnesium-protoporphyrin-IX 13-monomethyl ester,NADPH:oxygen oxidoreductase (hydroxylating) | 2 H2O + NADP(+) + 131-oxo-magnesium-protoporphyrin IX 13-monomethyl ester ⇌ H(+) + dioxygen + NADPH + 131-hydroxy-magnesium-protoporphyrin IX 13-monomethyl ester | intracellular | 1.14.13.81 | - | -
magnesium-protoporphyrin-IX 13-monomethyl ester,NADPH:oxygen oxidoreductase (hydroxylating) | 2 H2O + NADP(+) + divinyl protochlorophyllide a ⇌ H(+) + dioxygen + NADPH + 131-oxo-magnesium-protoporphyrin IX 13-monomethyl ester | intracellular | 1.14.13.81 | - | -
protoporphyrinogen IX:menaquinone oxidoreductase | Protoporphyrin + 3 Menaquinol ⇌ protoporphyrinogen(2-) + 3 Menaquinone | intracellular | 1.3.5.3 | Isova_2859 | -
Hydroxymethylbilane hydro-lyase(cyclizing) | H2O + uroporphyrinogen III(8-) ⇌ preuroporphyrinogen(8-) | intracellular | 4.2.1.75 | Isova_2224 or Isova_2861 | -
porphobilinogen:(4-[2-carboxyethyl]-3-[carboxymethyl]pyrrol-2-yl)methyltransferase (hydrolysing) | H2O + 4 porphobilinogen(1-) ⇌ 4 NH4(+) + preuroporphyrinogen(8-) | intracellular | 2.5.1.61, 4.2.1.24, 4.3.1.8 | Isova_2860 | -
Magnesium-protoporphyrin IX chelatase | H2O + ATP + Mg(2+) + Protoporphyrin ⇌ 3 H(+) + ADP + phosphate + Mg-protoporphyrin | intracellular | 6.6.1.1 | MetaCyc_GI39_1216_MONOMER | -
Chlorophyllide-a:NADP+ 7,8-oxidoreductase | H(+) + NADPH + monovinyl protochlorophyllide a ⇌ NADP(+) + chlorophyllide a | intracellular | 1.3.1.33 | - | -
ATP-dependent ferredoxin:protochlorophyllide-a 7,8-oxidoreductase | reduced ferredoxin + 2 ATP + chlorophyllide a ⇌ oxidized ferredoxin + 2 ADP + 2 phosphate + monovinyl protochlorophyllide a | intracellular | 1.3.7.7 | - | -
chlorophyllide-a:NADP+ oxidoreductase | H(+) + NADPH + divinyl protochlorophyllide a ⇌ NADP(+) + monovinyl protochlorophyllide a | intracellular | 1.3.1.33, 1.3.1.75 | - | -
protoheme ferro-lyase (protoporphyrin-forming) | 2 H(+) + heme b ⇌ Fe(2+) + Protoporphyrin | intracellular | 4.99.1.1 | Isova_2453 or MetaCyc_GI39_2498_MONOMER | -
S-Adenosyl-L-methionine:uroporphyrin-III C-methyltransferase | H(+) + 2 H(+) + siroheme ⇌ Fe(2+) + sirohydrochlorin | intracellular | 4.99.1.4 | Isova_0749 | -
S-Adenosyl-L-methionine:uroporphyrin-III C-methyltransferase | H(+) + NADH(2-) + sirohydrochlorin ⇌ NAD(+) + dihydrosirohydrochlorin | intracellular | 1.3.1.76, 2.1.1.107 | Isova_0749 | -
5-aminolevulinate hydro-lyase (adding 5-aminolevulinate and cyclizing; porphobilinogen-forming) | H(+) + 2 H2O + porphobilinogen(1-) ⇌ 2 5-aminolevulinate | intracellular | 4.2.1.24 | Isova_2862 or MetaCyc_GI39_2920_MONOMER | -
R05224 | 2 H2O + 2 ATP + 2 L-glutamine zwitterion + hydrogenobyrinate ⇌ 2 H(+) + 2 ADP + 2 L-glutamate + 2 phosphate + hydrogenobyrinate a,c-diamide | intracellular | 6.3.5.9 | MetaCyc_GI39_1525_MONOMER or MetaCyc_GI39_3073_MONOMER | -

Subsystem: Porphyrin and chlorophyll metabolism